One subsystem of AGORA2 Klebsiella quasipneumoniae 700603, a genome-scale metabolic model of Klebsiella quasipneumoniae 700603, version 2.01: 17 reactions and 25 genes.
Reactions are grouped by the subsystem they have in other AGORA2 strains.

1. 1-Phosphatidyl-1D-Myo-Inositol-3, 4-Bisphosphate 4-Phosphohydrolase, EC 3.1.3.66
   H2O + 1-phosphatidyl-1D-myo-inositol 3,4-bisphosphate(5-) -> 1-phosphatidyl-1D-myo-inositol 3-phosphate(3-) + phosphate  (cytoplasm)
   Genes: KP700603_RS03625

2. Phosphatidylinositol-3, 4, 5-Trisphosphate 3-Phosphatase, EC 3.1.3.67
   H2O + 1-phosphatidyl-1D-myo-inositol 3,4-bisphosphate(5-) -> 1-phosphatidyl-1D-myo-inositol 4-phosphate(3-) + phosphate  (cytoplasm)
   Genes: WP_004203838.1

3. ATP:1-phosphatidyl-1D-myo-inositol-4-phosphate 5-phosphotransferase
   ATP + 1-phosphatidyl-1D-myo-inositol 4-phosphate(3-) <-> ADP + H+ + phosphatidylinositol 4,5-bisphosphate  (cytoplasm)
   Genes: WP_002920267.1

4. Inositol-1, 3-Bisphosphate 3-Phosphatase, EC 3.1.3.64
   H2O + 1D-myo-Inositol 1,3-bisphosphate -> 1D-myo-inositol 1-phosphate(2-) + phosphate  (cytoplasm)
   Genes: WP_004203838.1

5. Myo-Inositol 1-Phosphatase, EC 3.1.3.25
   H2O + 1D-myo-inositol 1-phosphate(2-) -> myo-inositol + phosphate  (cytoplasm)
   Genes: KP700603_RS23425 or KP700603_RS20670 or WP_004885799.1

6. inositol 2 dehydrogenase, EC 1.1.1.18
   myo-inositol + NAD+ -> 2-Inosose + H+ + NADH  (cytoplasm)
   Genes: KP700603_RS21390 or KP700603_RS21400 or WP_004202399.1 or WP_004186740.1

7. 2-Inosose dehydratase, EC 4.2.1.44
   2-Inosose -> D-2,3-Diketo 4-deoxy-epi-inositol + H2O  (cytoplasm)
   Genes: KP700603_RS03305 or KP700603_RS21405 or KP700603_RS19405

8. D-2,3-Diketo 4-deoxy-epi-inositol dehydratase, EC 3.7.1
   D-2,3-Diketo 4-deoxy-epi-inositol + H2O -> 2-deoxy-5-keto-D-gluconic acid + H+  (cytoplasm)
   Genes: KP700603_RS03320

9. 5-deoxy-glucuronate isomerase (EC 5.3.1.-), EC 5.3.1.30
   5-Deoxy glucuronic acid <-> 2-deoxy-5-keto-D-gluconic acid  (cytoplasm)
   Genes: KP700603_RS03335 or WP_004206535.1

10. 2-Deoxy-5-Keto-D-gluconate kinase, EC 2.7.1.92
   ATP + 2-deoxy-5-keto-D-gluconic acid -> ADP + 6-phosphonato-5-dehydro-2-deoxy-D-gluconate(3-) + H+  (cytoplasm)
   Genes: KP700603_RS03325 and (WP_004206535.1 or KP700603_RS03335)

11. 2-Deoxy-5-keto-D-gluconate 6-phosphate aldolase, EC 4.1.2.29
   6-phosphonato-5-dehydro-2-deoxy-D-gluconate(3-) -> Dihydroxyacetone phosphate + 3-oxopropanoate  (cytoplasm)

12. D-2,3-Dikety 4-deoxy-epi-inisitol dehydratase, EC 3.7.1.22
   D-2,3-Diketo 4-deoxy-epi-inositol + H2O -> 5-Deoxy glucuronic acid + H+  (cytoplasm)
   Genes: KP700603_RS03320 or KP700603_RS07690

13. Inositol-1, 4, 5-Trisphosphate 3-Kinase
   ATP + 1D-myo-inositol 1,4,5-trisphosphate(6-) -> ADP + H+ + 1D-myo-inositol 1,3,4,5-tetrakisphosphate(8-)  (cytoplasm)
   Genes: WP_004201388.1 or KP700603_RS25380

14. Inositol-3, 4-Bisphosphate 4-Phosphatase, EC 3.1.3.66
   H2O + 1D-myo-Inositol 3,4-bisphosphate -> 1D-myo-inositol 3-phosphate(2-) + phosphate  (cytoplasm)
   Genes: KP700603_RS03625

15. Myo-Inositol 3-Phosphatase, EC 3.1.3.25
   H2O + 1D-myo-inositol 3-phosphate(2-) -> myo-inositol + phosphate  (cytoplasm)
   Genes: KP700603_RS23425 or WP_004885799.1 or KP700603_RS20670

16. Myo-Inositol 4-Phosphatase, EC 3.1.3.25
   H2O + 1D-myo-inositol 4-phosphate(2-) -> myo-inositol + phosphate  (cytoplasm)
   Genes: KP700603_RS23425 or WP_004885799.1 or KP700603_RS20670

17. myo-Inositol-hexakisphosphate 6-phosphohydrolase
   H2O + myo-inositol hexakisphosphate(12-) <-> myo-inositol 1,3,4,5,6-pentakisphosphate(10-) + phosphate  (cytoplasm)
   Genes: WP_004886545.1 or KP700603_RS11130 or KP700603_RS13240 or KP700603_RS06295 or KP700603_RS13960

Subsystem: Inositol phosphate metabolism